Pathway: Biosynthesis of nucleotide sugars - Chryseobacterium sp. IHB B 17019
KEGG pathway cih01250
Organism: Chryseobacterium sp. IHB B 17019 (Prokaryotes > Bacteria > Bacteroidota > Chryseobacterium)
Genes are placed on KEGG's reference pathway by orthology. The organism may not use every step.
Class: Pathway map

## CMP-KDO biosynthesis, ribulose-5P => CMP-KDO (module M00063, complete in this genome)
1. D-Ribulose 5-phosphate => D-Arabinose 5-phosphate. D-Arabinose 5-phosphate <=> D-Ribulose 5-phosphate (R01530, EC 5.3.1.13). Catalysed by arabinose-5-phosphate isomerase: ATE47_08450.
2. D-Arabinose 5-phosphate => 3-Deoxy-D-manno-octulosonate 8-phosphate. 3-Deoxy-D-manno-octulosonate 8-phosphate + Orthophosphate <=> Phosphoenolpyruvate + D-Arabinose 5-phosphate + H2O (R03254, EC 2.5.1.55). Catalysed by 2-dehydro-3-deoxyphosphooctonate aldolase (KDO 8-P synthase): ATE47_07640.
3. 3-Deoxy-D-manno-octulosonate 8-phosphate => 3-Deoxy-D-manno-octulosonate. 3-Deoxy-D-manno-octulosonate 8-phosphate + H2O <=> 3-Deoxy-D-manno-octulosonate + Orthophosphate (R03350, EC 3.1.3.45). Catalysed by 3-deoxy-D-manno-octulosonate 8-phosphate phosphatase (KDO 8-P phosphatase): ATE47_17105.
4. 3-Deoxy-D-manno-octulosonate => CMP-3-deoxy-D-manno-octulosonate. CTP + 3-Deoxy-D-manno-octulosonate <=> Diphosphate + CMP-3-deoxy-D-manno-octulosonate (R03351, EC 2.7.7.38). Catalysed by 3-deoxy-manno-octulosonate cytidylyltransferase (CMP-KDO synthetase): ATE47_07725.

## dTDP-L-Rha biosynthesis, Glc-1P => dTDP-L-Rha (module M00793, complete in this genome)
1. D-Glucose 1-phosphate => dTDP-glucose. dTTP + D-Glucose 1-phosphate <=> Diphosphate + dTDP-glucose (R02328, EC 2.7.7.24). Catalysed by glucose-1-phosphate thymidylyltransferase: ATE47_14515, ATE47_15475.
2. dTDP-glucose => dTDP-4-oxo-6-deoxy-D-glucose. dTDP-glucose <=> dTDP-4-oxo-6-deoxy-D-glucose + H2O (R06513, EC 4.2.1.46). Catalysed by dTDP-glucose 4,6-dehydratase: ATE47_15465.
3. dTDP-4-oxo-6-deoxy-D-glucose <=> dTDP-4-dehydro-beta-L-rhamnose (R06514, EC 5.1.3.13). Catalysed by dTDP-4-dehydrorhamnose 3,5-epimerase: ATE47_11240.
4. dTDP-4-dehydro-beta-L-rhamnose => dTDP-L-rhamnose. dTDP-L-rhamnose + NADP+ <=> dTDP-4-dehydro-beta-L-rhamnose + NADPH + H+ (R02777, EC 1.1.1.133). Catalysed by dTDP-4-dehydrorhamnose reductase: ATE47_18690.

## UDP-L-FucNAc biosynthesis, UDP-GlcNAc => UDP-L-FucNAc (module M00923, complete in this genome)
1. UDP-N-acetyl-alpha-D-glucosamine => UDP-2-acetamido-2,6-dideoxy-beta-L-arabino-hexos-4-ulose. UDP-N-acetyl-alpha-D-glucosamine <=> UDP-2-acetamido-2,6-dideoxy-beta-L-arabino-hexos-4-ulose + H2O (R09697, EC 4.2.1.115). Catalysed by UDP-N-acetylglucosamine 4,6-dehydratase: ATE47_11280.
2. UDP-2-acetamido-2,6-dideoxy-beta-L-arabino-hexos-4-ulose <=> UDP-2-acetamido-2,6-dideoxy-beta-L-lyxo-4-hexulose (R12553, EC 1.1.1.367). Catalysed by UDP-2-acetamido-2,6-beta-L-arabino-hexul-4-ose reductase: ATE47_11270.
3. UDP-2-acetamido-2,6-dideoxy-beta-L-lyxo-4-hexulose => UDP-2-acetamido-2,6-dideoxy-beta-L-talose. UDP-2-acetamido-2,6-dideoxy-beta-L-lyxo-4-hexulose + NADPH + H+ <=> UDP-2-acetamido-2,6-dideoxy-beta-L-talose + NADP+ (R12552, EC 1.1.1.367). Catalysed by UDP-2-acetamido-2,6-beta-L-arabino-hexul-4-ose reductase: ATE47_11270.
4. UDP-2-acetamido-2,6-dideoxy-beta-L-talose <=> UDP-N-acetyl-beta-L-fucosamine (R10676, EC 5.1.3.28). Catalysed by UDP-N-acetyl-L-fucosamine synthase: ATE47_11260.

## UDP-GalNAcA biosynthesis, UDP-GlcNAc => UDP-GalNAcA (module M01036, complete in this genome)
1. UDP-N-acetyl-alpha-D-glucosamine => UDP-N-acetyl-2-amino-2-deoxy-D-glucuronate. UDP-N-acetyl-alpha-D-glucosamine + 2 NAD+ + H2O <=> UDP-N-acetyl-2-amino-2-deoxy-D-glucuronate + 2 NADH + 2 H+ (R00421, EC 1.1.1.136). Catalysed by UDP-N-acetyl-D-glucosamine/UDP-N-acetyl-D-galactosamine dehydrogenase: ATE47_05565, ATE47_11385.
2. UDP-N-acetyl-2-amino-2-deoxy-D-glucuronate <=> UDP-N-acetyl-D-galactosaminuronic acid (R08706, EC 5.1.3.45). Catalysed by UDP-N-acetylglucosamine/UDP-N-acetyl-alpha-D-glucosaminouronate 4-epimerase: ATE47_05560.
3. From the substrate of step 1: UDP-N-acetyl-alpha-D-glucosamine <=> UDP-N-acetyl-D-galactosamine (R00418, EC 5.1.3.7). Catalysed by UDP-N-acetylglucosamine/UDP-N-acetyl-alpha-D-glucosaminouronate 4-epimerase: ATE47_05560.
4. UDP-N-acetyl-D-galactosamine => UDP-N-acetyl-D-galactosaminuronic acid. UDP-N-acetyl-D-galactosamine + 2 NAD+ + H2O <=> UDP-N-acetyl-D-galactosaminuronic acid + 2 NADH + 2 H+ (R06894, EC 1.1.1.-). Catalysed by UDP-N-acetyl-D-glucosamine/UDP-N-acetyl-D-galactosamine dehydrogenase: ATE47_05565, ATE47_11385.

## dTDP-D-Fuc4NAc biosynthesis, Glc-1P => dTDP-D-Fuc4NAc (module M01025, complete in this genome)
1. D-Glucose 1-phosphate => dTDP-glucose. Reaction R02328 (ATE47_14515, ATE47_15475), as in step 1 of module M00793.
2. dTDP-glucose => dTDP-4-oxo-6-deoxy-D-glucose. Reaction R06513 (ATE47_15465), as in step 2 of module M00793.
3. dTDP-4-oxo-6-deoxy-D-glucose => dTDP-4-amino-4,6-dideoxy-D-galactose. dTDP-4-amino-4,6-dideoxy-D-galactose + 2-Oxoglutarate <=> dTDP-4-oxo-6-deoxy-D-glucose + L-Glutamate (R04438, EC 2.6.1.59). Catalysed by dTDP-4-amino-4,6-dideoxygalactose transaminase: ATE47_15545.
4. dTDP-4-amino-4,6-dideoxy-D-galactose => dTDP-4-acetamido-4,6-dideoxy-alpha-D-galactose. Acetyl-CoA + dTDP-4-amino-4,6-dideoxy-D-galactose <=> CoA + dTDP-4-acetamido-4,6-dideoxy-alpha-D-galactose (R10142, EC 2.3.1.210). Catalysed by dTDP-4-amino-4,6-dideoxy-D-galactose acyltransferase: ATE47_15540.

## GDP-Man biosynthesis, Fru-6P => GDP-Man (module M01000, complete in this genome)
1. D-Fructose 6-phosphate <=> D-Mannose 6-phosphate. D-Mannose 6-phosphate <=> D-Fructose 6-phosphate (R00772, EC 5.3.1.8). Catalysed by mannose-6-phosphate isomerase: ATE47_13735.
2. D-Mannose 6-phosphate <=> D-Mannose 1-phosphate (R01818, EC 5.4.2.8). Catalysed by phosphomannomutase: ATE47_17245.
3. D-Mannose 1-phosphate => GDP-mannose. GTP + D-Mannose 1-phosphate <=> Diphosphate + GDP-mannose (R00885, EC 2.7.7.13). Catalysed by mannose-1-phosphate guanylyltransferase: ATE47_16830.

## UDP-Gal biosynthesis, Gal => UDP-Gal (module M00554, complete in this genome)
1. alpha-D-Galactose => alpha-D-Galactose 1-phosphate. ATP + alpha-D-Galactose <=> ADP + alpha-D-Galactose 1-phosphate (R01092, EC 2.7.1.6). Catalysed by galactokinase: ATE47_03330.
2. alpha-D-Galactose 1-phosphate => UDP-alpha-D-galactose. UDP-glucose + alpha-D-Galactose 1-phosphate <=> D-Glucose 1-phosphate + UDP-alpha-D-galactose (R00955, EC 2.7.7.12). Catalysed by UDPglucose--hexose-1-phosphate uridylyltransferase: ATE47_03335.

## UDP-GlcA/GalA biosynthesis, UDP-Glc => UDP-GlcA => UDP-GalA (module M00999, complete in this genome)
1. UDP-glucose => UDP-glucuronate. UDP-glucose + H2O + 2 NAD+ <=> UDP-glucuronate + 2 NADH + 2 H+ (R00286, EC 1.1.1.22). Catalysed by UDPglucose 6-dehydrogenase: ATE47_15460.
2. UDP-glucuronate <=> UDP-D-galacturonate (R01385, EC 5.1.3.6). Catalysed by UDP-glucuronate 4-epimerase: ATE47_17575.

## UDP-MurNAc biosynthesis, Fru-6P => UDP-MurNAc (module M00995, partly present)
1. D-Fructose 6-phosphate => D-Glucosamine 6-phosphate. L-Glutamine + D-Fructose 6-phosphate <=> L-Glutamate + D-Glucosamine 6-phosphate (R00768, EC 2.6.1.16). Catalysed by glutamine---fructose-6-phosphate transaminase (isomerizing): ATE47_00960.
2. D-Glucosamine 6-phosphate => alpha-D-Glucosamine 1-phosphate. Reaction R02060. No gene is listed for this step.
3. alpha-D-Glucosamine 1-phosphate => N-Acetyl-alpha-D-glucosamine 1-phosphate. Acetyl-CoA + alpha-D-Glucosamine 1-phosphate <=> CoA + N-Acetyl-alpha-D-glucosamine 1-phosphate (R05332, EC 2.3.1.157). Catalysed by bifunctional UDP-N-acetylglucosamine pyrophosphorylase / glucosamine-1-phosphate N-acetyltransferase: ATE47_12205.
4. N-Acetyl-alpha-D-glucosamine 1-phosphate => UDP-N-acetyl-alpha-D-glucosamine. UTP + N-Acetyl-alpha-D-glucosamine 1-phosphate <=> Diphosphate + UDP-N-acetyl-alpha-D-glucosamine (R00416, EC 2.7.7.23). Catalysed by bifunctional UDP-N-acetylglucosamine pyrophosphorylase / glucosamine-1-phosphate N-acetyltransferase: ATE47_12205.
5. UDP-N-acetyl-alpha-D-glucosamine => UDP-N-acetyl-3-(1-carboxyvinyl)-D-glucosamine. Phosphoenolpyruvate + UDP-N-acetyl-alpha-D-glucosamine <=> UDP-N-acetyl-3-(1-carboxyvinyl)-D-glucosamine + Orthophosphate (R00660, EC 2.5.1.7). Catalysed by UDP-N-acetylglucosamine 1-carboxyvinyltransferase: ATE47_11985.
6. UDP-N-acetyl-3-(1-carboxyvinyl)-D-glucosamine => UDP-N-acetylmuramate. UDP-N-acetylmuramate + NAD+ <=> UDP-N-acetyl-3-(1-carboxyvinyl)-D-glucosamine + NADH + H+ (R03191, EC 1.3.1.98). Catalysed by UDP-N-acetylmuramate dehydrogenase: ATE47_12020. Alternatively: UDP-N-acetylmuramate + NADP+ <=> UDP-N-acetyl-3-(1-carboxyvinyl)-D-glucosamine + NADPH + H+ (R03192, EC 1.3.1.98). Catalysed by UDP-N-acetylmuramate dehydrogenase: ATE47_12020.

## UDP-ManNAc3NAcA biosynthesis, UDP-GlcNAc => UDP-ManNAc3NAcA (module M01035, partly present)
1. UDP-N-acetyl-alpha-D-glucosamine => UDP-N-acetyl-2-amino-2-deoxy-D-glucuronate. Reaction R00421 (ATE47_05565, ATE47_11385), as in step 1 of module M01036.
2. UDP-N-acetyl-2-amino-2-deoxy-D-glucuronate => UDP-2-acetamido-2-deoxy-alpha-D-ribo-hex-3-uluronate. UDP-N-acetyl-2-amino-2-deoxy-D-glucuronate + NAD+ <=> UDP-2-acetamido-2-deoxy-alpha-D-ribo-hex-3-uluronate + NADH + H+ (R10140, EC 1.1.1.335). Catalysed by UDP-N-acetyl-2-amino-2-deoxyglucuronate dehydrogenase: ATE47_11365.
3. UDP-2-acetamido-2-deoxy-alpha-D-ribo-hex-3-uluronate => UDP-2-acetamido-3-amino-2,3-dideoxy-alpha-D-glucuronate. UDP-2-acetamido-2-deoxy-alpha-D-ribo-hex-3-uluronate + L-Glutamate <=> UDP-2-acetamido-3-amino-2,3-dideoxy-alpha-D-glucuronate + 2-Oxoglutarate (R10141, EC 2.6.1.98). Catalysed by UDP-2-acetamido-2-deoxy-ribo-hexuluronate aminotransferase: ATE47_05260, ATE47_11375.
4. UDP-2-acetamido-3-amino-2,3-dideoxy-alpha-D-glucuronate => UDP-2,3-diacetamido-2,3-dideoxy-alpha-D-glucuronate. Acetyl-CoA + UDP-2-acetamido-3-amino-2,3-dideoxy-alpha-D-glucuronate <=> CoA + UDP-2,3-diacetamido-2,3-dideoxy-alpha-D-glucuronate (R10100, EC 2.3.1.201). Catalysed by UDP-2-acetamido-3-amino-2,3-dideoxy-glucuronate N-acetyltransferase: ATE47_11370.
5. UDP-2,3-diacetamido-2,3-dideoxy-alpha-D-glucuronate => UDP-2,3-diacetamido-2,3-dideoxy-alpha-D-mannuronate. Reaction R09600. No gene is listed for this step.

## UDP-MurNAc biosynthesis, anhMurNAc => UDP-MurNAc (module M00996, partly present)
1. 1,6-Anhydro-N-acetyl-beta-muramate => N-Acetylmuramic acid 6-phosphate. ATP + 1,6-Anhydro-N-acetyl-beta-muramate + H2O <=> ADP + N-Acetylmuramic acid 6-phosphate (R12755, EC 2.7.1.170). Catalysed by anhydro-N-acetylmuramic acid kinase: ATE47_10055.
2. N-Acetylmuramic acid 6-phosphate => N-Acetylmuramate. Reaction R11785. No gene is listed for this step.
3. N-Acetylmuramate => N-Acetylmuramic acid alpha-1-phosphate. N-Acetylmuramate + ATP <=> N-Acetylmuramic acid alpha-1-phosphate + ADP (R11024, EC 2.7.1.221). Catalysed by N-acetylmuramate 1-kinase: ATE47_15810.
4. N-Acetylmuramic acid alpha-1-phosphate => UDP-N-acetylmuramate. N-Acetylmuramic acid alpha-1-phosphate + UTP <=> UDP-N-acetylmuramate + Diphosphate (R11025, EC 2.7.7.99). Catalysed by N-acetyl-alpha-D-muramate 1-phosphate uridylyltransferase: ATE47_15820.

## UDP-Glc biosynthesis, Glc => UDP-Glc (module M00549, partly present)
1. alpha-D-Glucose => alpha-D-Glucose 6-phosphate. ATP + alpha-D-Glucose <=> ADP + alpha-D-Glucose 6-phosphate (R01786, EC 2.7.1.2). Catalysed by glucokinase: ATE47_03675; glucokinase: ATE47_17535.
2. alpha-D-Glucose 6-phosphate => D-Glucose 1-phosphate. D-Glucose 1-phosphate <=> alpha-D-Glucose 6-phosphate (R00959, EC 5.4.2.2). Catalysed by phosphoglucomutase: ATE47_07745.
3. D-Glucose 1-phosphate => UDP-glucose. Reaction R00289. No gene is listed for this step.

## Further reactions
  UDP-glucose <=> UDP-alpha-D-galactose (R00291, EC 5.1.3.2). Catalysed by UDP-glucose 4-epimerase: ATE47_05270.
  D-Glucose 1-phosphate => ADP-glucose. ATP + D-Glucose 1-phosphate <=> Diphosphate + ADP-glucose (R00948, EC 2.7.7.27). Catalysed by glucose-1-phosphate adenylyltransferase: glgC (ATE47_08230).
  alpha-D-Glucose 6-phosphate <=> D-Fructose 6-phosphate (R13199, EC 5.3.1.9). Catalysed by glucose-6-phosphate isomerase: pgi (ATE47_17980).
  N-Acetyl-D-glucosamine => N-Acetyl-alpha-D-glucosamine 1-phosphate. N-Acetyl-D-glucosamine + ATP <=> N-Acetyl-alpha-D-glucosamine 1-phosphate + ADP (R08968, EC 2.7.1.162, 2.7.1.-). Catalysed by N-acetylmuramate 1-kinase: ATE47_15810.
  D-Fructose => D-Fructose 6-phosphate. ATP + D-Fructose <=> ADP + D-Fructose 6-phosphate (R00760, EC 2.7.1.4). Catalysed by fructokinase: ATE47_06545.

## Modules complete in this genome
  CMP-KDO biosynthesis, ribulose-5P => CMP-KDO (M00063)
  UDP-Gal biosynthesis, Gal => UDP-Gal (M00554)
  dTDP-L-Rha biosynthesis, Glc-1P => dTDP-L-Rha (M00793)
  UDP-L-FucNAc biosynthesis, UDP-GlcNAc => UDP-L-FucNAc (M00923)
  UDP-GalNAcA biosynthesis, UDP-GlcNAc => UDP-GalNAcA (M01036)
  UDP-GlcA/GalA biosynthesis, UDP-Glc => UDP-GlcA => UDP-GalA (M00999)
  dTDP-D-Fuc4NAc biosynthesis, Glc-1P => dTDP-D-Fuc4NAc (M01025)
  GDP-Man biosynthesis, Fru-6P => GDP-Man (M01000)
